Cardiolipin Biosynthesis CL(18:1(9Z)/20:2(11Z,14Z)/16:1(9Z)/16:0) (SMP0215170)

Organism: Homo sapiens
Category: Metabolite Pathway / Metabolic

Reactions among these elements
1. Dihydroxyacetone phosphate + NADH => Glycerol 3-phosphate + NAD; catalysed by Glycerol-3-phosphate dehydrogenase [NAD(+)], cytoplasmic (GPD1)
2. Oleoyl-CoA + Glycerol 3-phosphate => Coenzyme A + LysoPA(18:1(9Z)/0:0); catalysed by Glycerol-3-phosphate acyltransferase (GPAM), glycerol-3-phosphate acyltransferase
3. LysoPA(18:1(9Z)/0:0) + Eicosadienoyl-CoA => Coenzyme A + PA(18:1(9Z)/20:2(11Z,14Z)); catalysed by 1-Acyl-sn-glycerol-3-phosphate acyltransferase epsilon

Proteins
Glycerol-3-phosphate dehydrogenase [NAD(+)], cytoplasmic (GPD1, P21695); 1-Acyl-sn-glycerol-3-phosphate acyltransferase epsilon (AGPAT5, Q9NUQ2); Phosphatidate cytidylyltransferase 2 (CDS2, O95674); CDP-diacylglycerol--glycerol-3-phosphate 3-phosphatidyltransferase, mitochondrial (PGS1, Q32NB8); Phosphatidylglycerophosphatase and protein-tyrosine phosphatase 1 (PTPMT1, Q8WUK0); Cardiolipin synthase (CRLS1, Q9UJA2); Glycerol-3-phosphate acyltransferase

Genes in the diagram
GPAM

Metabolites
CDP-DG(16:1(9Z)/16:0); Coenzyme A; Cytidine monophosphate; Cytidine triphosphate; Dihydroxyacetone phosphate; Eicosadienoyl-CoA; Glycerol 3-phosphate; Hydrogen Ion; LysoPA(18:1(9Z)/0:0); NAD; NADH; Oleoyl-CoA; PA(18:1(9Z)/20:2(11Z,14Z)); PG(16:0/16:0); Phosphate; Pyrophosphate; Water

Summary
Cardiolipin (CL) is an important component of the inner mitochondrial membrane where it constitutes about 20% of the total lipid composition. It is essential for the optimal function of numerous enzymes that are involved in mitochondrial energy metabolism (Wikipedia). Cardiolipin biosynthesis occurs mainly in the mitochondria, but there also exists an alternative synthesis route for CDP-diacylglycerol that takes place in the endoplasmic reticulum. This second route may supplement this pathway. All membrane-localized enzymes are coloured dark green in the image. First, dihydroxyacetone phosphate (or glycerone phosphate) from glycolysis is used by the cytosolic enzyme glycerol-3-phosphate dehydrogenase [NAD(+)] to synthesize sn-glycerol 3-phosphate. Second, the mitochondrial outer membrane enzyme glycerol-3-phosphate acyltransferase esterifies an acyl-group to the sn-1 position of sn-glycerol 3-phosphate to form 1-acyl-sn-glycerol 3-phosphate (lysophosphatidic acid or LPA). Third, the enzyme 1-acyl-sn-glycerol-3-phosphate acyltransferase converts LPA into phosphatidic acid (PA or 1,2-diacyl-sn-glycerol 3-phosphate) by esterifying an acyl-group to the sn-2 position of the glycerol backbone. PA is then transferred to the inner mitochondrial membrane to continue cardiolipin synthesis. Fourth, magnesium-dependent phosphatidate cytidylyltransferase catalyzes the conversion of PA into CDP-diacylglycerol. Fifth, CDP-diacylglycerol--glycerol-3-phosphate 3-phosphatidyltransferase synthesizes phosphatidylglycerophosphate (PGP). Sixth, phosphatidylglycerophosphatase and protein-tyrosine phosphatase dephosphorylates PGP to form phosphatidylglycerol (PG). Last, cardiolipin synthase catalyzes the synthesis of cardiolipin by transferring a phosphatidyl group from a second CDP-diacylglycerol to PG. It requires a divalent metal cation cofactor.

References
PMID 16678169, PMID 21173190, PMID 22409430, PMID 18238778, PMID 16460752, PMID 24549054, PMID 7772607, PMID 14702039, PMID 17974005